One subsystem of EMBL GEMs Neisseria shayeganii 871, a genome-scale metabolic model of Neisseria shayeganii 871: 11 reactions and 6 genes.
The model file names no subsystems; reactions are grouped by the subsystem or pathway that their identifiers have in BiGG, VMH, KEGG or MetaCyc, so a group may be only a fragment of its pathway.

1. Murein D,D-carboxypeptidase (murein5p3p) (periplasm), EC 3.4.16.4
   H2O + Two linked disacharide pentapeptide and tripeptide murein units (uncrosslinked, middle of chain) → D-Alanine + Two linked disacharide tetrapeptide and tripeptide murein units (uncrosslinked, middle of chain)  (periplasm)
   Genes: WP_009119306.1

2. Murein polymerizing transglycosylase
   2 Undecaprenyl-diphospho-N-acetylmuramoyl-(N-acetylglucosamine)-L-ala-D-glu-meso-2,6-diaminopimeloyl-D-ala-D-ala [cytosol] → 2 H+ [cytosol] + 2 Undecaprenyl diphosphate [cytosol] + Two linked disacharide pentapeptide murein units (uncrosslinked, middle of chain) [periplasm]
   Genes: WP_009117817.1 or WP_009118966.1 or (WP_009117817.1 and WP_009118459.1)

3. Murein crosslinking transpeptidase 1A:(A2pm->D-ala) (periplasm)
   Two linked disacharide pentapeptide murein units (uncrosslinked, middle of chain) → D-Alanine + Two disacharide linked murein units, pentapeptide crosslinked tetrapeptide (A2pm->D-ala) (middle of chain)  (periplasm)
   Genes: WP_009117817.1 or WP_009118578.1 or WP_009118966.1

4. Murein D,D-carboxypeptidase (murein5px4p) (periplasm), EC 3.4.16.4
   H2O + Two disacharide linked murein units, pentapeptide crosslinked tetrapeptide (A2pm->D-ala) (middle of chain) → D-Alanine + Two disacharide linked murein units, tetrapeptide corsslinked tetrapeptide (A2pm->D-ala) (middle of chain)  (periplasm)
   Genes: WP_009119306.1

5. Murein crosslinking transpeptidase 1B:(A2pm->A2pm) (periplasm)
   Two linked disacharide pentapeptide murein units (uncrosslinked, middle of chain) → D-Alanyl-D-alanine + Two disacharide linked murein units, pentapeptide corsslinked tripeptide (A2pm->A2pm) (middle of chain)  (periplasm)
   Genes: WP_009117817.1

6. Murein L,D-carboxypeptidase (murein5px3p) (periplasm), EC 3.4.17.13
   H2O + Two disacharide linked murein units, pentapeptide corsslinked tripeptide (A2pm->A2pm) (middle of chain) → D-Alanyl-D-alanine + Two disacharide linked murein units, tripeptide crosslinked tripeptide (A2pm->A2pm) (middle of chain)  (periplasm)

7. Murein D,D-carboxypeptidase (murein5p5p) (periplasm), EC 3.4.16.4
   H2O + Two linked disacharide pentapeptide murein units (uncrosslinked, middle of chain) → D-Alanine + Two linked disacharide pentapeptide and tetrapeptide murein units (uncrosslinked, middle of chain)  (periplasm)
   Genes: WP_009119306.1

8. Murein D,D-carboxypeptidase (murein5p4p) (periplasm), EC 3.4.16.4
   H2O + Two linked disacharide pentapeptide and tetrapeptide murein units (uncrosslinked, middle of chain) → D-Alanine + Two linked disacharide tetrapeptide murein units (uncrosslinked, middle of chain)  (periplasm)
   Genes: WP_009119306.1

9. Murein polymerizing transglycosylase 2 (three linked units)
   Undecaprenyl-diphospho-N-acetylmuramoyl-(N-acetylglucosamine)-L-ala-D-glu-meso-2,6-diaminopimeloyl-D-ala-D-ala [cytosol] + Two linked disacharide pentapeptide murein units (uncrosslinked, middle of chain) [periplasm] → H+ [cytosol] + Undecaprenyl diphosphate [cytosol] + Three linked disacharide pentapeptide murein units (uncrosslinked, middle of chain) [periplasm]
   Genes: WP_009117817.1 or WP_009119985.1 or (WP_009117817.1 and WP_009118459.1)

10. Murein crosslinking transpeptidase 1A:(A2pm->D-ala) (periplasm)
   Three linked disacharide pentapeptide murein units (uncrosslinked, middle of chain) → 2 D-Alanine + Three disacharide linked murein units (pentapeptide crosslinked tetrapeptide (A2pm->D-ala) tetrapeptide corsslinked tetrapeptide (A2pm->D-ala)) (middle of chain)  (periplasm)
   Genes: WP_009117817.1 or WP_009118578.1 or WP_009118966.1

11. Murein D,D-carboxypeptidase (murein5px4px4p) (periplasm), EC 3.4.16.4
   H2O + Three disacharide linked murein units (pentapeptide crosslinked tetrapeptide (A2pm->D-ala) tetrapeptide corsslinked tetrapeptide (A2pm->D-ala)) (middle of chain) → D-Alanine + Three disacharide linked murein units (tetrapeptide crosslinked tetrapeptide (A2pm->D-ala) & tetrapeptide corsslinked tetrapeptide (A2pm->D-ala)) (middle of chain)  (periplasm)
   Genes: WP_009119306.1

Subsystem: Murein Biosynthesis